AGORA2 Escherichia coli 2362 75: Pyrimidine synthesis
Organism: Escherichia coli 2362 75
23 reactions and 21 genes.

1. Carbamoyl-Phosphate Synthase (Glutamine-Hydrolysing) (CBPS), EC 6.3.5.5
   2 ATP + L-glutamine + H2O + Bicarbonate => 2 ADP + Carbamoyl phosphate + L-glutamate + 2 H+ + phosphate  (cytosol)
   Genes: 670897.3.1845_4.peg or 670897.3.1846_1.peg
   Rhea 18636; KEGG R00575; MetaNetX MNXR96485

2. aspartate carbamoyltransferase (ASPCT), EC 2.1.3.2
   L-aspartate + Carbamoyl phosphate => N-Carbamoyl-L-aspartate + H+ + phosphate  (cytosol)
   Genes: 670897.3.1621_5.peg
   Rhea 20016; KEGG R01397; MetaNetX MNXR96080

3. Dihydroorotase (DHORTS), EC 3.5.2.3
   (S)-dihydroorotate + H2O <=> N-Carbamoyl-L-aspartate + H+  (cytosol)
   Genes: 670897.3.4516_6.peg
   Rhea 24299; KEGG R01993; MetaNetX MNXR97428

4. CTP Synthase (Glutamine) (CTPS2), EC 6.3.4.2
   ATP + L-glutamine + H2O + UTP => ADP + CTP + L-glutamate + 2 H+ + phosphate  (cytosol)
   Genes: 670897.3.677_19.peg
   Rhea 26429; KEGG R00573; MetaNetX MNXR96945

5. dihydoorotic acid dehydrogenase (quinone8) (DHORD2), EC 1.3.5.2
   (S)-dihydroorotate + Ubiquinone-8 => Orotate + Ubiquinol-8  (cytosol)
   Genes: 670897.3.4648_7.peg
   MetaNetX MNXR68704

6. Orotidine-5-phosphate pyrophosphate phosphoribosyltransferase (OROTPT), EC 2.4.2.10
   Orotate + 5-Phospho-alpha-D-ribose 1-diphosphate => Orotidine 5-phosphate + Diphosphate  (cytosol)
   Genes: 670897.3.3690_13.peg
   MetaNetX MNXR69599

7. Orotidine-5-Phosphate Decarboxylase (OMPDC), EC 4.1.1.23
   H+ + Orotidine 5-phosphate => CO2 + UMP  (cytosol)
   Genes: 670897.3.2469_14.peg
   Rhea 11599; KEGG R00965; MetaNetX MNXR102190

8. dihydroorotic acid (menaquinone-8) (DHORD5), EC 1.3.5.2
   (S)-dihydroorotate + Menaquinone 8 => Menaquinol 8 + Orotate  (cytosol)
   Genes: 670897.3.4648_7.peg
   MetaNetX MNXR26702

9. Uridine Kinase (ATP:Uridine) (URIK1), EC 2.7.1.213, 2.7.1.48
   ATP + Uridine => ADP + H+ + UMP  (cytosol)
   Genes: EC236275_RS09880 or WP_001295424.1 or (EC236275_RS20565 or WP_000808354.1)
   KEGG R00964; MetaNetX MNXR105162

10. cytidine kinase (dCTP:Cytidine) (URIK10), EC 2.7.1.48
   Cytidine + dCTP => CMP + dCDP + H+  (cytosol)
   Genes: EC236275_RS09880 or (EC236275_RS20565 or WP_000808354.1)
   MetaNetX MNXR73903

11. cytidine kinase (dUTP:Cytidine) (URIK11), EC 2.7.1.48
   Cytidine + dUTP => CMP + dUDP + H+  (cytosol)
   Genes: EC236275_RS09880 or (WP_000808354.1 or EC236275_RS20565)
   MetaNetX MNXR73904

12. cytidine kinase (dATP:Cytidine) (URIK12), EC 2.7.1.48
   Cytidine + dATP => CMP + dADP + H+  (cytosol)
   Genes: EC236275_RS09880 or (WP_000808354.1 or EC236275_RS20565)
   MetaNetX MNXR59265

13. cytidine kinase (dGTP:Cytidine) (URIK13), EC 2.7.1.48
   Cytidine + dGTP => CMP + dGDP + H+  (cytosol)
   Genes: EC236275_RS09880 or (EC236275_RS20565 or WP_000808354.1)
   MetaNetX MNXR73843

14. cytidine kinase (dTTP:Cytidine) (URIK14), EC 2.7.1.48
   Cytidine + dTTP => CMP + dTDP + H+  (cytosol)
   Genes: EC236275_RS09880 or (EC236275_RS20565 or WP_000808354.1)
   MetaNetX MNXR73844

15. uridine kinase (GTP:Uridine) (URIK2), EC 2.7.1.48
   GTP + Uridine => GDP + H+ + UMP  (cytosol)
   Genes: EC236275_RS09880 or WP_001295424.1 or (EC236275_RS20565 or WP_000808354.1)
   KEGG R00968; MetaNetX MNXR105163

16. uridine kinase (ITP:Uridine) (URIK3), EC 2.7.1.48
   ITP(3-) + Uridine => H+ + IDP(3-) + UMP  (cytosol)
   Genes: EC236275_RS09880 or WP_001295424.1 or (EC236275_RS20565 or WP_000808354.1)
   KEGG R00970; MetaNetX MNXR105164

17. uridine kinase (UTP:Uridine) (URIK4), EC 2.7.1.48
   Uridine + UTP => H+ + UDP + UMP  (cytosol)
   Genes: EC236275_RS09880 or (WP_000808354.1 or EC236275_RS20565)
   MetaNetX MNXR73712

18. uridine kinase (dCTP:Uridine) (URIK5), EC 2.7.1.48
   dCTP + Uridine => dCDP + H+ + UMP  (cytosol)
   Genes: EC236275_RS09880 or (WP_000808354.1 or EC236275_RS20565)
   MetaNetX MNXR73895

19. uridine kinase (dUTP:Uridine) (URIK6), EC 2.7.1.48
   dUTP + Uridine => dUDP + H+ + UMP  (cytosol)
   Genes: EC236275_RS09880 or (EC236275_RS20565 or WP_000808354.1)
   MetaNetX MNXR73896

20. uridine kinase (dATP:Uridine) (URIK7), EC 2.7.1.48
   dATP + Uridine => dADP + H+ + UMP  (cytosol)
   Genes: EC236275_RS09880 or (EC236275_RS20565 or WP_000808354.1)
   MetaNetX MNXR59266

21. uridine kinase (dGTP:Uridine) (URIK8), EC 2.7.1.48
   dGTP + Uridine => dGDP + H+ + UMP  (cytosol)
   Genes: EC236275_RS09880 or (EC236275_RS20565 or WP_000808354.1)
   MetaNetX MNXR73814

22. uridine kinase (dTTP:Uridine) (URIK9), EC 2.7.1.48
   dTTP + Uridine => dTDP + H+ + UMP  (cytosol)
   Genes: EC236275_RS09880 or (EC236275_RS20565 or WP_000808354.1)
   MetaNetX MNXR73845

23. yUMP synthetase (YUMPS), EC 4.2.1.70
   alpha-D-Ribose 5-phosphate + uracil <=> H2O + Pseudouridine 5-phosphate  (cytosol)
   Genes: (EC236275_RS04560 and EC236275_RS08475) or ((EC236275_RS03060 or WP_000846329.1) and EC236275_RS17870 and EC236275_RS14060 and EC236275_RS09115 and EC236275_RS14985 and EC236275_RS12195)
   MetaNetX MNXR70083